SRR9222056.asm1 (Gibbons-Lab/2021_microbiome_course_data), a genome-scale metabolic model of an organism or community that the file does not name: subsystems with one or two reactions
The model file names no subsystems; reactions are grouped by the subsystem or pathway that their identifiers have in BiGG, VMH, KEGG or MetaCyc, so a group may be only a fragment of its pathway.

1 2 Propanediol Catabolism
1. R Propane 1 2 diol dehydratase
   (R)-Propane-1,2-diol -> H2O + Propanal  (cytosol)

Alternate Carbon
1. 1,3-propanediol dehydrogenase
   H+ + L-Lactaldehyde + NADPH <-> 1,3-Propanediol + NADP+  (cytosol)
   Genes: k79_134_80

Aromatic Acid Breakdown
1. Aldehyde dehydrogenase  4 hydroxyphenylacetaldehyde  NAD, EC 1.2.1.53
   4-Hydroxyphenylacetaldehyde + H2O + NAD+ <-> 4-Hydroxyphenylacetate + 2 H+ + NADH  (cytosol)
   Genes: k79_55_63

Cofactor and Prosthetic Group Biosynthesis, Thiamine Metabolism
1. 4 hydroxy benzyl alcohol dehydrogenase
   4-Hydroxy-benzyl alcohol + NAD+ <-> 4-Hydroxybenzaldehyde + H+ + NADH  (cytosol)

Aminosugars metabolism
1. Phosphoacetylglucosamine mutase, EC 5.4.2.3
   N-Acetyl-D-glucosamine 6-phosphate <-> N-Acetyl-D-glucosamine 1-phosphate  (cytosol)
   Genes: k79_125_66

Fatty Acid Degradation
1. Acyl-CoA dehydrogenase (octanoyl-CoA), EC 1.3.99.3
   NAD+ + Octanoyl-CoA (n-C8:0CoA) <-> H+ + NADH + Trans-Oct-2-enoyl-CoA  (cytosol)
2. Fatty acid  CoA ligase  tetradecanoate
   ATP + CoA + Tetradecanoate (n-C14:0) -> AMP + Diphosphate + Tetradecanoyl-CoA (n-C14:0CoA)  (cytosol)
   Genes: k79_58_1

Riboflavin metabolism
1. Acid phosphatase (FMN), EC 3.1.3.102, 3.1.3.2
   FMN C17H19N4O9P + H2O -> Phosphate + Riboflavin C17H20N4O6  (cytosol)
   Genes: k79_131_53 or k79_147_78 or k79_158_48
2. Diaminohydroxyphosphoribosylaminopyrimidine deaminase
   2 5 Diamino 6 hydroxy 4 5 phosphoribosylamino pyrimidine + H2O + H+ -> 5-Amino-6-(5'-phosphoribosylamino)uracil + Ammonium  (cytosol)
   Genes: k79_69_4

Vitamins & Cofactor Biosynthesis
1. MNXR85327, EC 3.5.1.90
   Adenosyl cobinamide + H2O <-> Adenosyl-cobyric acid + 1-Aminopropan-2-ol  (cytosol)

aminophosphonate metabolism
1. 2 aminoethylphosphonate pyruvate transaminase, EC 2.6.1.37
   2-Aminoethylphosphonate + Pyruvate -> Phosphonoacetaldehyde + L-Alanine + H+  (cytosol)

Coenzymes and prosthetic groups
1. 4 amino 5 hydroxymethyl 2 methylpyrimidine synthetase
   5-amino-1-(5-phospho-D-ribosyl)imidazole + H2O -> 4-Amino-5-hydroxymethyl-2-methylpyrimidine + Glycolaldehyde + 0.5 O2 + Phosphate  (cytosol)
   Genes: k79_108_80

IMP Biosynthesis
1. Phosphoribosylaminoimidazole carboxylase, EC 4.1.1.21
   5-amino-1-(5-phospho-D-ribosyl)imidazole + CO2 <-> 5-amino-1-(5-phospho-D-ribosyl)imidazole-4-carboxylate + H+  (cytosol)
   Genes: k79_110_10 or k79_110_11 or (k79_110_10 and k79_110_11)

Stickland Reaction
1. Branched-chain-amino-acid transaminase
   (S)-3-Methyl-2-oxopentanoate + L-Glutamate <-> 2-Oxoglutarate + L-Isoleucine  (cytosol)
   Genes: k79_71_54
2. D-alanine transaminase, EC 2.6.1.21
   2-Oxoglutarate + D-Alanine <-> D-Glutamate + Pyruvate  (cytosol)
   Genes: k79_121_47

Glycerolipid metabolism
1. Alcohol dehydrogenase  glycerol  NADP, EC 1.1.1.2, 1.1.1.21, 1.1.1.372, 1.1.1.72
   D-Glyceraldehyde + H+ + NADPH <-> Glycerol + NADP+  (cytosol)
   Genes: k79_103_102 or k79_147_55 or k79_61_17 or k79_93_32
2. D-Glyceraldehyde dehydrogenase, EC 1.2.1.3
   D-Glyceraldehyde + H2O + NAD+ -> (R)-Glycerate + 2 H+ + NADH  (cytosol)
   Genes: k79_55_63

Tryptophan metabolism
1. Aldehyde dehydrogenase (indole-3-acetaldehyde, NAD), EC 1.2.1.3
   H2O + Indole 3 acetaldehyde + NAD+ -> 2 H+ + Indole 3 acetate + NADH  (cytosol)
   Genes: k79_55_63
2. Tryptophan transaminase, EC 2.6.1.27
   2-Oxoglutarate + L-Tryptophan <-> L-Glutamate + Indolepyruvate  (cytosol)
   Genes: k79_158_51 or k79_78_20 or k79_86_50

Lysine degradation
1. ALDH_1
   H2O + (S)-Methylmalonate semialdehyde + NAD+ <-> 2 H+ + Methylmalonate + NADH  (cytosol)

Ubiquinone and other terpenoid-quinone biosynthesis
1. AMMQLT8_2
   2-Demethylmenaquinol 8 + S-Adenosyl-L-methionine -> S-Adenosyl-L-homocysteine + 3 H+ + Menaquinone 8  (cytosol)
2. R05611
   All-trans-Heptaprenyl diphosphate + Isopentenyl diphosphate -> All-trans-Octaprenyl diphosphate + Diphosphate  (cytosol)
   Genes: k79_108_77 or k79_110_36

Cofactor and Prosthetic Group Biosynthesis, Pantothenate and CoA Biosynthesis
1. ATP:pantetheine-4'-phosphate adenylyltransferase, EC 2.7.7.3
   ATP + H+ + Pantetheine 4'-phosphate -> Dephospho-CoA + Diphosphate  (cytosol)
   Genes: k79_55_77

Pentose and glucuronate interconversions
1. Arabinose reductase, EC 1.1.1.2, 1.1.1.21
   L-Arabinose + H+ + NADPH -> L Arabinitol + NADP+  (cytosol)
   Genes: k79_103_102 or k79_61_20

Urea cycle/amino group metabolism
1. Arginase, EC 3.5.3.1
   L-Arginine + H2O -> Ornithine + Urea  (cytosol)
   Genes: k79_140_71

Phenylalanine, tyrosine and tryptophan biosynthesis
1. L-Arogenate hydro-lyase, EC 4.2.1.51, 4.2.1.91
   L-Arogenate -> CO2 + H2O + L-Phenylalanine  (cytosol)
   Genes: k79_93_44
2. Quinate dehydrogenase  NADP
   NADP+ + Quinate <-> 3-Dehydroquinate + H+ + NADPH  (cytosol)
   Genes: k79_10_6

Alternate Carbon and Nitrogen source, Nucleotide Metabolism
1. Beta ureidopropionase
   3-Ureidoisobutyrate + H2O + 2 H+ -> L-3-Amino-isobutanoate + CO2 + Ammonium  (cytosol)

ROS Detoxification
1. Catalase, EC 1.11.1.21, 1.11.1.6
   2 Hydrogen peroxide -> 2 H2O + O2  (cytosol)
   Genes: k79_65_11
2. Superoxide dismutase, EC 1.15.1.1
   2 H+ + 2 Superoxide anion -> Hydrogen peroxide + O2  (cytosol)
   Genes: k79_95_91

Other function
1. Choline dehydrogenase  FAD dependent, EC 1.1.99.1
   Choline + FAD -> Betaine aldehyde + FADH2  (cytosol)
   Genes: k79_147_55

Carbon metabolism
1. MNXR26399
   Carbon monoxide + 2 Oxidized ferredoxin + H2O <-> CO2 + 2 Reduced ferredoxin + 2 H+  (cytosol)

One carbon pool by folate
1. Dihydrofolate reductase (NAD+), EC 1.5.1.3
   7,8-Dihydrofolate + H+ + NADH -> NAD+ + 5,6,7,8-Tetrahydrofolate  (cytosol)
   Genes: k79_79_53 or k79_79_54
2. FGFT_1
   N1-(5-Phospho-D-ribosyl)glycinamide + H2O + 5,10-Methenyltetrahydrofolate -> N2-Formyl-N1-(5-phospho-D-ribosyl)glycinamide + 2 H+ + 5,6,7,8-Tetrahydrofolate  (cytosol)
   Genes: k79_110_5

Pyrimidine Biosynthesis
1. Dihydoorotic acid dehydrogenase, EC 1.3.1.14
   NADH + Orotate + H+ -> (S)-Dihydroorotate + NAD+  (cytosol)
   Genes: k79_45_30

Methionine Salvage
1. Enolase-phosphatase E1, EC 3.1.3.77
   2,3-diketo-5-methylthio-1-phosphopentane + H2O -> 1,2-Dihydroxy-5-(methylthio)pent-1-en-3-one + Phosphate  (cytosol)

Methane metabolism
1. Formate dehydrogenase, EC 1.2.1.2
   Formate + NAD+ -> CO2 + NADH  (cytosol)
   Genes: k79_134_86 or k79_61_10 or k79_79_7 or k79_93_103

Phosphate and sulfur
1. FMN dependent monooxygenase  hexanesulfonate
   Flavin mononucleotide reduced C17H21N4O9P + Hexanesulfonate + O2 -> FMN C17H19N4O9P + H2O + H+ + Hexanal + Sulfite  (cytosol)
2. FMN dependent monooxygenase  taurine
   Flavin mononucleotide reduced C17H21N4O9P + O2 + Taurine -> Aminoacetaldehyde C2H5NO + FMN C17H19N4O9P + H2O + H+ + Sulfite  (cytosol)

Cholesterol metabolism
1. Farnesyltranstransferase, EC 2.5.1.29
   Farnesyl diphosphate + Isopentenyl diphosphate -> Geranylgeranyl diphosphate + Diphosphate  (cytosol)
   Genes: k79_108_77 or k79_110_36 or k79_20_14 or k79_21_46

Glucan Metabolism
1. Glucan hydrolysis by beta-1,4- and beta-1,3 glucosidase
   Beta-1,3/1,4-glucan (Barley, n=4, Glc beta1->3,4 Glc) + 3 H2O -> 4 D-Glucose  (cytosol)
   Genes: k79_125_146
2. Glucan hydrolysis by beta-1,4- and beta-1,3 glucosidase
   Beta-1,3/1,4-glucan (Barley, n=6, Glc beta1->3,4 Glc) + 5 H2O -> 6 D-Glucose  (cytosol)
   Genes: k79_125_146

Glyoxylate Metabolism
1. Glycerate kinase, EC 2.7.1.31
   ATP + (R)-Glycerate -> 3-Phospho-D-glycerate + ADP + H+  (cytosol)
   Genes: k79_95_55
2. Glycolate dehydrogenase (NAD), EC 1.1.1.26, 1.1.1.29, 1.1.1.79
   Glyoxylate + H+ + NADH -> Glycolate + NAD+  (cytosol)
   Genes: k79_108_69

Glutathione metabolism
1. Glutathione peroxidase, EC 1.11.1.9
   2 Reduced glutathione + Hydrogen peroxide -> Oxidized glutathione + 2 H2O  (extracellular space)
   Genes: k79_95_30
2. Glutathione peridoxase, EC 1.11.1.9
   2 Reduced glutathione + Hydrogen peroxide -> Oxidized glutathione + 2 H2O  (cytosol)
   Genes: k79_39_40 or k79_58_1 or k79_95_30

Hydrogen production
1. Bidirectional [NiFe] Hydrogenase, EC 1.12.1.3, 1.12.1.5
   H+ + NADPH <-> Hydrogen + NADP+  (cytosol)
   Genes: k79_93_102 and k79_93_103 and k79_93_111

Lipids
1. 3 hydroxyacyl CoA dehydrogenase
   3-Hydroxy-2-methylpropanoate + NAD+ -> H+ + S Methylmalonate semialdehyde + NADH  (cytosol)
2. B-ketoacyl synthetase (n-C14:0), EC 2.3.1.41
   Acetyl-CoA + 17 H+ + 6 Malonyl CoA + 12 NADPH -> 6 CO2 + 7 CoA + 5 H2O + 12 NADP+ + Tetradecanoate (n-C14:0)  (cytosol)
   Genes: (k79_125_224 and k79_125_226 and k79_125_227 and k79_125_228) or (k79_125_224 and k79_125_226 and k79_125_227 and k79_125_228 and k79_125_229)

Nitrite metabolism
1. Hydroxylamine reductase, EC 1.7.1.10, 1.7.99.1
   2 H+ + Hydroxylamine + NADH <-> H2O + NAD+ + Ammonium  (cytosol)
   Genes: k79_3_8
2. NTRARz
   Nitrate + Reduced thioredoxin -> H2O + Nitrite + Oxidized thioredoxin  (cytosol)
   Genes: k79_58_1

Teichoic acid biosynthesis
1. Trans-hexaprenyltranstransferase, EC 2.5.1.-
   All trans Hexaprenyl diphosphate + Isopentenyl diphosphate -> All-trans-Heptaprenyl diphosphate + Diphosphate  (cytosol)
   Genes: k79_108_77 or k79_110_36

Sulfite metabolism
1. 3-Mercaptopyruvate:Cyanide Sulfurtransferase
   Mercaptopyruvate + Sulfite -> Pyruvate + Thiosulfate  (cytosol)

Citrate cycle (TCA cycle)
1. Isocitrate dehydrogenase (NAD), EC 1.1.1.286, 1.1.1.41
   Isocitrate + NAD+ <-> 2-Oxoglutarate + CO2 + NADH  (cytosol)
   Genes: k79_86_70

Fatty acid elongation
1. B-ketoacyl synthetase (palmitate, n-C16:0), EC 2.3.1.41, 2.3.1.85
   Acetyl-CoA + 20 H+ + 7 Malonyl CoA + 14 NADPH -> 7 CO2 + 8 CoA + 6 H2O + Hexadecanoate (n-C16:0) + 14 NADP+  (cytosol)
   Genes: (k79_125_224 and k79_125_228) or (k79_125_226 and k79_125_227 and k79_125_228) or (k79_125_224 and k79_125_226 and k79_125_227 and k79_125_228 and k79_125_229)

Laminarine Metabolism
1. Laminaribiase
   H2O + Laminaribiose -> 2 D-Glucose  (cytosol)
   Genes: k79_125_146

Photosynthesis
1. Mehler reaction, EC 1.6.3.2
   H+ + NADPH + 0.5 O2 -> H2O + NADP+  (cytosol)
   Genes: k79_79_5

Propanoate metabolism
1. (S)-Methylmalonate semialdehyde:NAD+ oxidoreductase (CoA-propanoylating), EC 1.2.1.27
   CoA + (S)-Methylmalonate semialdehyde + NAD+ -> CO2 + NADH + Propanoyl-CoA  (cytosol)

Nicotinate and nicotinamide metabolism
1. NAPRTase (rev), EC 2.4.2.11
   H+ + Nicotinate + 5-Phospho-alpha-D-ribose 1-diphosphate <-> Nicotinate D-ribonucleotide + Diphosphate  (cytosol)
   Genes: k79_10_54
2. L-aspartate oxidase, EC 1.4.1.21
   L-Aspartate + NAD+ -> 2 H+ + Iminoaspartate + NADH  (cytosol)

Channel-type facilitator
1. Nitrite transport, extracellular
   Nitrite [cytosol] <-> Nitrite [extracellular space]
   Genes: k79_45_18 or k79_79_103
2. Cation Diffusion Facilitator (Cdf) Tcdb:2.A.4.2.3
   Zinc [extracellular space] -> Zinc [cytosol]
   Genes: k79_103_70 or k79_125_148 or k79_134_79 or k79_55_62

beta-Alanine metabolism
1. Nalpha-(beta-alanyl)-L-histidine hydrolase IR
   L-Carnosine + H2O -> Beta-Alanine + L-Histidine  (cytosol)
   Genes: k79_10_51

Respiratory chain
1. NDH 1
   3 H+ [cytosol] + Menaquinone 6 [cytosol] + NADPH [cytosol] -> 2 H+ [extracellular space] + Menaquinol 6 [cytosol] + NADP+ [cytosol]
   Genes: k79_93_102

Other
1. Ammomnium proton dissociation
   H+ + Ammonia <-> Ammonium  (cytosol)
   Genes: none (spontaneous)

Biomass and maintenance functions
1. Nucleoside-triphosphatase (ATP), EC 3.6.1.15, 3.6.1.3, 3.6.1.5, 3.6.1.8, 3.6.3.1, 3.6.3.10, 3.6.3.11, 3.6.3.12, 3.6.3.14, 3.6.3.15, 3.6.3.16, 3.6.3.17, 3.6.3.18, 3.6.3.19, 3.6.3.2, 3.6.3.20, 3.6.3.21, 3.6.3.22, 3.6.3.23, 3.6.3.24, 3.6.3.25, 3.6.3.26, 3.6.3.27, 3.6.3.28, 3.6.3.29, 3.6.3.3, 3.6.3.30, 3.6.3.31, 3.6.3.32, 3.6.3.33, 3.6.3.34, 3.6.3.35, 3.6.3.36, 3.6.3.37, 3.6.3.38, 3.6.3.39, 3.6.3.4, 3.6.3.40, 3.6.3.41, 3.6.3.42, 3.6.3.43, 3.6.3.44, 3.6.3.46, 3.6.3.47, 3.6.3.48, 3.6.3.49, 3.6.3.5, 3.6.3.50, 3.6.3.51, 3.6.3.52, 3.6.3.53, 3.6.3.54, 3.6.3.6, 3.6.3.7, 3.6.3.8, 3.6.3.9, 3.6.4.1, 3.6.4.10, 3.6.4.11, 3.6.4.12, 3.6.4.13, 3.6.4.2, 3.6.4.3, 3.6.4.4, 3.6.4.5, 3.6.4.6, 3.6.4.7, 3.6.4.8, 3.6.4.9
   ATP + H2O -> ADP + H+ + Phosphate  (cytosol)
   Genes: k79_153_6 or k79_55_5
2. ATP maintenance requirement, EC 3.6.1.15, 3.6.1.3, 3.6.1.5
   ATP + H2O -> ADP + H+ + Phosphate  (cytosol)

ORN transport
1. Ornithine transport via ABC system, EC 3.6.3.21
   ATP [cytosol] + H2O [cytosol] + Ornithine [extracellular space] -> ADP [cytosol] + H+ [cytosol] + Ornithine [cytosol] + Phosphate [cytosol]
   Genes: k79_159_50

Vitamin B6 metabolism
1. P52O
   2-Oxoglutarate + Pyridoxamine 5'-phosphate -> D-Glutamate + Pyridoxal 5'-phosphate  (cytosol)
2. Pyridoxine:NADP+ 4-oxidoreductase, EC 1.1.1.65
   H+ + NADPH + Pyridoxal -> NADP+ + Pyridoxine  (cytosol)
   Genes: k79_61_17

Porphyrin and chlorophyll metabolism
1. PC2DHG
   Dihydrosirohydrochlorin + NADP+ -> H+ + NADPH + Sirohydrochlorin  (cytosol)
   Genes: k79_95_5

Gluconeogenesis
1. Pyruvate dehydrogenase (lipoamide), EC 1.2.4.1
   H+ + Lipoamide + Pyruvate -> S-Acetyldihydrolipoamide + CO2  (cytosol)
2. Pyruvate dehydrogenase (dihydrolipoamide) reversible, EC 2.3.1.12, 2.3.1.168
   S-Acetyldihydrolipoamide + CoA <-> Acetyl-CoA + Dihydrolipoamide  (cytosol)

Phenylalanine metabolism
1. L-Phenylalanine carboxy-lyase, EC 4.1.1.28, 4.1.1.53
   H+ + L-Phenylalanine -> CO2 + Phenethylamine  (cytosol)
   Genes: k79_140_68
2. Phenethylamine oxidase, EC 1.4.3.21, 1.4.3.22, 1.4.3.4, 1.4.3.6
   H2O + O2 + Phenethylamine -> Hydrogen peroxide + Ammonium + Phenylacetaldehyde  (cytosol)

Aromatic Compounds Degradation, Phenylacetyl CoA Catabolom
1. Phenethylamine pqq  oxidoreductase  deaminating
   H2O + Phenethylamine + Pyrroloquinoline-quinone -> Ammonium + Phenylacetaldehyde + Reduced pyrroloquinoline-quinone  (periplasm)

Aromatic Compounds Degradation, Homogentisate pathway
1. L Phenylalanine tetrahydrobiopterinoxygen oxidoreductase  Tetrahydromonapterin
   O2 + L-Phenylalanine + Tetrahydromonapterin -> Dihydromonapterin + H2O + L-Tyrosine  (cytosol)

Phosphonate and phosphate metabolism
1. PHHL2
   Phosphonoacetaldehyde + H2O + H+ + NAD+ -> NADH + Phosphonoacetate  (cytosol)
   Genes: k79_55_63
2. PHHL
   H2O + Phosphonoacetate <-> Acetate + 3 H+ + Phosphate  (cytosol)
   Genes: k79_123_11

Inorganic polyphosphates metabolism
1. Polyphosphate utilization  GDP dependent
   47 GDP + Polyphosphate 50 -> 47 GTP + Inorganic triphosphate  (cytosol)
   Genes: k79_147_88
2. Polyphosphate kinase  PolyP synthesis
   47 ATP + Inorganic triphosphate <-> 47 ADP + Polyphosphate 50  (cytosol)
   Genes: k79_147_88

CoA Biosynthesis
1. 4'-Phosphopantothenate:L-cysteine ligase, EC 6.3.2.5
   D-4'-Phosphopantothenate + ATP + L-Cysteine -> N-((R)-4-Phosphopantothenoyl)-L-cysteine + AMP + H+ + Diphosphate  (cytosol)
   Genes: k79_78_10

Translation
1. Pseudouridylate synthase
   Alpha-D-Ribose 5-phosphate + Uracil -> H2O + Pseudouridine 5 phosphate  (cytosol)
   Genes: k79_134_119 or k79_153_16

Raffinose Metabolism
1. Raffinose hydrolyzing enzyme, EC 3.2.1.26
   H2O + Raffinose -> D-Fructose + Melibiose  (cytosol)
   Genes: k79_121_48 or k79_130_17 or k79_66_4

Alternate Carbon source
1. Raffinose hydrolase, EC 3.2.1.26
   H2O + Raffinose -> D-Fructose + Melibiose  (periplasm)
   Genes: k79_66_4

Glycogen and sucrose metabolism
1. Sucrose-phosphate phosphatase, EC 3.1.3.24
   H2O + Sucrose 6-phosphate -> Phosphate + Sucrose  (cytosol)
   Genes: k79_110_37

FUM transport
1. Succinate:fumarate antiporter
   Fumarate [extracellular space] + Succinate [cytosol] <-> Fumarate [cytosol] + Succinate [extracellular space]

Thiamin Biosynthesis
1. THZSN
   L-Cysteine + 1-deoxy-D-xylulose + L-Tyrosine -> 4-Hydroxy-benzyl alcohol + 4-Methyl-5-(2-hydroxyethyl)-thiazole + CO2 + H2O + 2 H+ + Ammonium + Pyruvate  (cytosol)
   Genes: k79_79_66

Aminosugar metabolism
1. UDP-N-acetyl-D-glucosamine 2-epimerase (Hydrolysis), EC 3.2.1.183, 5.1.3.14, 5.1.3.7
   H2O + UDP-N-acetyl-D-glucosamine <-> N-Acetyl-D-mannosamine + H+ + UDP  (cytosol)
   Genes: k79_108_24 or k79_134_108
2. UDP-N-acetylglucosamine 4-epimerase, EC 5.1.3.2, 5.1.3.7
   UDP-N-acetyl-D-glucosamine <-> UDP-N-acetyl-D-galactosamine  (cytosol)
   Genes: k79_134_108 or k79_71_48

Amino sugar and nucleotide sugar metabolism
1. UAGHD
   H+ + NADH + UDP-N-acetyl-3-O-(1-carboxyvinyl)-D-glucosamine -> NAD+ + UDP-N-acetylmuramate  (cytosol)
   Genes: k79_3_37

Peptidoglycan Metabolism
1. UDP-N-acetylglucosamine-N-acetylmuramyl-(pentapeptide)pyrophosphoryl-undecaprenol N-acetylglucosamine transferase, EC 2.4.1.227
   Undecaprenyl-diphospho-N-acetylmuramoyl-L-alanyl-gamma-D-glutamyl-L-lysyl-D-alanyl-D-alanine + UDP-N-acetyl-D-glucosamine -> H+ + Undecaprenyl-diphospho-N-acetylmuramoyl-(N-acetylglucosamine)-L-alanyl-gamma-D-glutamyl-L-lysyl-D-alanyl-D-alanine + UDP  (cytosol)
   Genes: k79_3_36